A KEGG organism pathway
Organism: Corallococcus macrosporus DSM 14697 (Prokaryotes > Bacteria > Myxococcota > Corallococcus)
Genes are placed on KEGG's reference pathway by orthology. The organism may not use every step.

Reactions:
* 2-Hydroxy-5-methyl-cis,cis-muconic semialdehyde => 2-Hydroxy-5-methyl-cis,cis-muconate. 2-Hydroxy-5-methyl-cis,cis-muconic semialdehyde + NAD+ + H2O <=> 2-Hydroxy-5-methyl-cis,cis-muconate + NADH + H+ (R05353, EC 1.2.1.85). Catalysed by aminomuconate-semialdehyde/2-hydroxymuconate-6-semialdehyde dehydrogenase: MYMAC_000943.
* 2-Oxo-5-methyl-cis-muconate => 2-Hydroxy-cis-hex-2,4-dienoate. 2-Oxo-5-methyl-cis-muconate <=> 2-Hydroxy-cis-hex-2,4-dienoate + CO2 (R05374, EC 4.1.1.77). Catalysed by 2-oxo-3-hexenedioate decarboxylase: MYMAC_000948.

Name of this pathway: Xylene degradation - Corallococcus macrosporus DSM 14697
KEGG pathway mmas00622
Class: Metabolism > Xenobiotics biodegradation and metabolism
